NAD salvage pathway I (PNC VI cycle) in an organism or community that the file does not name
Subsystem of akk_GCF_018847135.1 (Zhangjyfree/fast-mic-manuscript), a genome-scale metabolic model of an organism or community that the file does not name. It holds 7 reactions and 4 genes.

1. NAD+ phosphohydrolase (rxn00076_c0), EC 3.6.1.23, 3.6.1.9
   H2O + NAD -> 2 H+ + AMP + Nicotinamide ribonucleotide  (cytosol)
   Genes: NZ_CP072025_1_647 or NZ_CP072025_1_667

2. ATP:nicotinamide-nucleotide adenylyltransferase (rxn00105_c0), EC 2.7.7.18
   ATP + Nicotinamide ribonucleotide <-> PPi + NAD  (cytosol)

3. Nicotinamide amidohydrolase (rxn00938_c0), EC 3.5.1.19
   H2O + Nicotinamide -> NH3 + Niacin  (cytosol)
   Genes: NZ_CP072025_1_2440

4. deamido-NAD+:ammonia ligase (AMP-forming) (rxn00138_c0), EC 6.3.5.1
   NH3 + ATP + Deamido-NAD -> PPi + 2 H+ + NAD + AMP  (cytosol)
   Genes: NZ_CP072025_1_698

5. Deamido-NAD+:L-glutamine amido-ligase (AMP-forming) (rxn00190_c0), EC 6.3.5.1
   H2O + ATP + Deamido-NAD + L-Glutamine -> PPi + 2 H+ + NAD + AMP + L-Glutamate  (cytosol)
   Genes: NZ_CP072025_1_698

6. Deamino-NAD+ nucleotidohydrolase (rxn02154_c0), EC 3.6.1.23, 3.6.1.9
   H2O + Deamido-NAD -> 2 H+ + AMP + Nicotinate ribonucleotide  (cytosol)
   Genes: NZ_CP072025_1_647 or NZ_CP072025_1_667

7. ATP:nicotinamide-nucleotide adenylyltransferase (rxn02155_c0), EC 2.7.7.18
   ATP + Nicotinate ribonucleotide <-> PPi + Deamido-NAD  (cytosol)

Genes: NZ_CP072025_1_647, NZ_CP072025_1_667, NZ_CP072025_1_698, NZ_CP072025_1_2440